One subsystem of KBase model GCF_000011985.1, a genome-scale metabolic model of Lactobacillus acidophilus NCFM: 12 reactions and 5 genes.
The model file names no subsystems; reactions are grouped by the subsystem or pathway that their identifiers have in BiGG, VMH, KEGG or MetaCyc, so a group may be only a fragment of its pathway.

1. CoA:apo-[acyl-carrier-protein] pantetheinephosphotransferase, EC 2.7.8.-, 2.7.8.7
   CoA + apo-ACP <=> Adenosine 3-5-bisphosphate + ACP  (cytosol)
   Genes: LBA0268

2. ATP:pantothenate 4'-phosphotransferase, EC 2.7.1.33
   ATP + PAN <=> ADP + H+ + 4-phosphopantothenate  (cytosol)
   Genes: LBA1669

3. (R)-4'-Phosphopantothenate:L-cysteine ligase, EC 6.3.2.5
   CTP + L-Cysteine + 4-phosphopantothenate => PPi + CMP + 2 H+ + (R)-4'-Phosphopantothenoyl-L-cysteine  (cytosol)
   Genes: LBA0939

4. N-[(R)-4'-Phosphopantothenoyl]-L-cysteine carboxy-lyase, EC 4.1.1.36
   H+ + (R)-4'-Phosphopantothenoyl-L-cysteine => CO2 + Phosphopantetheine  (cytosol)
   Genes: LBA0939

5. ATP:pantetheine-4'-phosphate adenylyltransferase, EC 2.7.7.3
   ATP + Phosphopantetheine <=> PPi + Dephospho-CoA  (cytosol)
   Genes: LBA0836

6. ATP:dephospho-CoA 3'-phosphotransferase, EC 2.7.1.24
   ATP + Dephospho-CoA => ADP + CoA + H+  (cytosol)
   Genes: LBA1548

7. (R)-4'-Phosphopantothenate:L-cysteine ligase, EC 6.3.2.5, 6.3.2.51
   ATP + L-Cysteine + 4-phosphopantothenate => PPi + AMP + 2 H+ + (R)-4'-Phosphopantothenoyl-L-cysteine  (cytosol)
   Genes: LBA0939

8. pyruvate:pyruvate acetaldehydetransferase (decarboxylating), EC 2.2.1.6
   2 Pyruvate + H+ => CO2 + ALCTT  (cytosol)

9. 2,3-Dihydroxy-3-methylbutanoate:NADP+ oxidoreductase (isomerizing), EC 1.1.1.86
   NADPH + H+ + ALCTT => NADP + 2,3-Dihydroxy-isovalerate  (cytosol)

10. 2,3-Dihydroxy-3-methylbutanoate hydro-lyase, EC 4.2.1.9
   2,3-Dihydroxy-isovalerate => H2O + 3-Methyl-2-oxobutanoate  (cytosol)

11. 5,10-Methylenetetrahydrofolate:3-methyl-2-oxobutanoate hydroxymethyltransferase, EC 2.1.2.11
   H2O + 3-Methyl-2-oxobutanoate + 5-10-Methylenetetrahydrofolate => Tetrahydrofolate + 2-Dehydropantoate  (cytosol)

12. (R)-Pantoate:NADP+ 2-oxidoreductase, EC 1.1.1.169
   NADPH + H+ + 2-Dehydropantoate => NADP + Pantoate  (cytosol)

Subsystem: Pantothenate and CoA biosynthesis